Citric Acid Cycle in Achromobacter xylosoxidans
Subsystem of Achromobacter xylosoxidans GCA_001299175.1 (cristalzucsd/Achromobacter_xylosoxidans), a genome-scale metabolic model of Achromobacter xylosoxidans. It holds 11 reactions and 23 genes.
The model file names no subsystems; reactions are grouped by the subsystem or pathway that their identifiers have in BiGG, VMH, KEGG or MetaCyc, so a group may be only a fragment of its pathway.

reaction | equation | compartment | EC | gene rule | PMID
Fumarate reductase | Fumarate + 2-Demethylmenaquinol 8 -> 2-Demethylmenaquinone 8 + Succinate | cytoplasm | 1.3.99.1 | G_CUJ05763__46__1 [CUJ05763.1] or G_CUJ23097__46__1 [CUJ23097.1] or G_CUJ23097__46__1 [CUJ23097.1] | -
Succinyl-CoA synthetase (ADP-forming) | ATP + Succinate + CoA <-> ADP + Phosphate + Succinyl-CoA | cytoplasm | 6.2.1.5 | G_CUI69252__46__1 [CUI69252.1] and G_CUI69267__46__1 [CUI69267.1] | -
Fumarase | Fumarate + H2O <-> L-Malate | cytoplasm | 4.2.1.2 | G_CUJ28276__46__1 [CUJ28276.1] or G_CUJ28276__46__1 [CUJ28276.1] or G_CUJ28276__46__1 [CUJ28276.1] | -
Malate dehydrogenase | NAD+ + L-Malate <-> H+ + Oxaloacetate + NADH | cytoplasm | 1.1.1.37, 1.1.1.299 | G_CUJ04453__46__1 [CUJ04453.1] or G_CUI65029__46__1 [CUI65029.1] or G_CUI98441__46__1 [CUI98441.1] or G_CUI57700__46__1 [CUI57700.1] | -
Citrate synthase | Acetyl-CoA + H2O + Oxaloacetate -> H+ + Citrate + CoA | cytoplasm | 2.3.3.16, 2.3.3.1, 2.3.3.3 | G_CUI65170__46__1 [CUI65170.1] | -
Aconitase (half-reaction A, Citrate hydro-lyase) | Citrate <-> H2O + Cis-Aconitate | cytoplasm | 4.2.1.3 | G_CUI76675__46__1 [CUI76675.1] or G_CUJ30519__46__1 [CUJ30519.1] or G_CUI80859__46__1 [CUI80859.1] | -
Aconitase (half-reaction B, Isocitrate hydro-lyase) | H2O + Cis-Aconitate <-> Isocitrate | cytoplasm | 4.2.1.3 | G_CUI76675__46__1 [CUI76675.1] or G_CUJ30519__46__1 [CUJ30519.1] or G_CUI80859__46__1 [CUI80859.1] | -
Isocitrate dehydrogenase (NADP) | NADP+ + Isocitrate <-> 2-Oxoglutarate + NADPH + CO2 | cytoplasm | 1.1.1.42 | G_CUI36873__46__1 [CUI36873.1] or G_CUJ40008__46__1 [CUJ40008.1] | -
2-Oxogluterate dehydrogenase | 2-Oxoglutarate + NAD+ + CoA -> NADH + CO2 + Succinyl-CoA | cytoplasm | 1.2.1.52, 2.3.1.61, 1.8.1.4, 1.2.4.2 | G_CUI65382__46__1 [CUI65382.1] or G_CUI65398__46__1 [CUI65398.1] or (G_CUI65420__46__1 [CUI65420.1] and G_CUJ27762__46__1 [CUJ27762.1] and G_CUJ51174__46__1 [CUJ51174.1] and G_CUI43203__46__1 [CUI43203.1] and G_CUJ48554__46__1 [CUJ48554.1]) | -
Malate oxidase | O2 + L-Malate -> Hydrogen peroxide + Oxaloacetate | cytoplasm | 1.1.5.4 | G_CUI38030__46__1 [CUI38030.1] | -
Malate dehydrogenase (ubiquinone 8 as acceptor) | L-Malate + Ubiquinone-8 -> Ubiquinol-8 + Oxaloacetate | cytoplasm | - | G_CUI38030__46__1 [CUI38030.1] | -